One subsystem of SRR9205987.asm1 (Gibbons-Lab/2021_microbiome_course_data), a genome-scale metabolic model of an organism or community that the file does not name: 5 reactions and 2 genes.
The model file names no subsystems; reactions are grouped by the subsystem or pathway that their identifiers have in BiGG, VMH, KEGG or MetaCyc, so a group may be only a fragment of its pathway.

1. Benzoate CoA ligase, EC 6.2.1.25
   ATP + Benzoate + Coenzyme A + 4 H+ -> AMP + Benzoyl-CoA + Diphosphate  (cytosol)
   Genes: k141_3_173

2. Benzoylsuccinyl-CoA thiolase
   Coenzyme A + 4 H+ + O-Succinylbenzoyl-CoA <-> Benzoyl-CoA + Succinyl-CoA  (cytosol)

3. Succinyl:benzoate CoA transferase
   Benzoate + 4 H+ + Succinyl-CoA <-> Benzoyl-CoA + Succinate  (cytosol)
   Genes: k141_36_4

4. Succinyl:4-hydroxybenzoate CoA transferase
   4-Hydroxybenzoate + Succinyl-CoA <-> 4 hydroxybenoyl CoA + Succinate  (cytosol)
   Genes: k141_36_4

5. 4-hydroxybenzoate--coenzyme A ligase, EC 6.2.1.27
   4-Hydroxybenzoate + ATP + Coenzyme A -> 4 hydroxybenoyl CoA + AMP + Diphosphate  (cytosol)
   Genes: k141_3_173

Genes: k141_3_173, k141_36_4

Subsystem: Aromatic Compound degradation